glucosylglycerol biosynthesis in an organism or community that the file does not name
Subsystem of Rectum.out.p_ctg.gfa.seq.fa.len.circular.fa.160 (ParkinsonLab/ChickenGIT_modeling), a genome-scale metabolic model of an organism or community that the file does not name. It holds 5 reactions and 1 gene.

reaction | equation | compartment | EC | gene rule | PMID
alpha-D-Glucose 1-phosphate 1,6-phosphomutase | Glucose-1-phosphate <=> D-glucose-6-phosphate | cytosol | 5.4.2.2, 2.7.5.1 | Rectum_out_p_ctg_gfa_seq_fa_len_circular_1622161_1620587 | -
D-Ribose 1,5-phosphomutase | Ribose 1-phosphate <=> ribose-5-phosphate | cytosol | 5.4.2.2, 2.7.5.1 | Rectum_out_p_ctg_gfa_seq_fa_len_circular_1622161_1620587 | -
alpha-D-Hexose 1-phosphate 1,6-phosphomutase | alpha-D-Hexose 1-phosphate <=> alpha-D-Hexose 6-phosphate | cytosol | 5.4.2.2, 2.7.5.1 | Rectum_out_p_ctg_gfa_seq_fa_len_circular_1622161_1620587 | -
alpha-D-glucose 1,6-phosphomutase | Glucose-1-phosphate <=> beta-D-Glucose 6-phosphate | cytosol | 5.4.2.2, 2.7.5.1 | Rectum_out_p_ctg_gfa_seq_fa_len_circular_1622161_1620587 | -
D-Ribose 1,5-phosphomutase | Ribose 1-phosphate <=> alpha-D-Ribose 5-phosphate | cytosol | 5.4.2.2, 2.7.5.1 | Rectum_out_p_ctg_gfa_seq_fa_len_circular_1622161_1620587 | -